valinebiosynthesis in an organism or community that the file does not name
Subsystem of Core_model_1_0_0_alpha (Subasree514/Flux_Simulations), a genome-scale metabolic model of an organism or community that the file does not name. It holds 3 reactions.

- H+ + 2 Pyruvate => 2-ACETO-LACTATE + CARBON-DIOXIDE in the plastid. ACETOLACTSYN-RXN:Acetolactate synthase (EC 2.2.1.6), no gene assigned.
- 2-ACETO-LACTATE + H+ + NADPH => NADP + DIOH_ISOVALERATE in the plastid. ACETOLACTREDUCTOISOM-RXN:Ketol-acid reductoisomerase (EC 1.1.1.86), no gene assigned.
- DIOH_ISOVALERATE => 2-KETO-ISOVALERATE + H2O in the plastid. DIHYDROXYISOVALDEHYDRAT-RXN:Dihydroxy-acid dehydratase (EC 4.2.1.9), no gene assigned.